One subsystem of AGORA 1.03 Acinetobacter pittii ANC 4052, a genome-scale metabolic model of Acinetobacter pittii ANC 4052: 4 reactions and 4 genes.

- 4-Hydroxymethylsalicylate + 2 H+ + NADH + O2 ⇌ 4-Hydroxymethylcatechol + CO2 + H2O + NAD+ in the cytosol. salicylate,NADH:oxygen oxidoreductase, encoded by g.31207.CDS.3243 or g.31207.CDS.242.
- 2 H+ + m-Cresotic acid + NADH + O2 → 4-Methylcatechol + CO2 + H2O + NAD+ in the cytosol. salicylate,NADH:oxygen oxidoreductase, encoded by g.31207.CDS.3243 or g.31207.CDS.242.
- Naphthyl-2-methyl-succinic acid + Succinyl-CoA ⇌ Naphthyl-2-methyl-succinyl-CoA + Succinate in the cytosol. Acetyl-CoA:acetoacetyl-CoA transferase, alpha subunit (EC 2.8.3.8), encoded by g.31207.CDS.2764 and g.31207.CDS.2484.
- 3-Methylsalicylate + 2 H+ + NADH + O2 → 3-Methylcatechol + CO2 + H2O + NAD+ in the cytosol. salicylate,NADH:oxygen oxidoreductase, encoded by g.31207.CDS.242 or g.31207.CDS.3243.

Subsystem: Naphthalene degradation